Cell wall in an organism or community that the file does not name
Subsystem of GEM_coregens_L_crispatus_in_MRS (Wannesvb/2025_GEMS_syncom_vagina), a genome-scale metabolic model of an organism or community that the file does not name. It holds 8 reactions and 5 genes.
The model file names no subsystems; reactions are grouped by the subsystem or pathway that their identifiers have in BiGG, VMH, KEGG or MetaCyc, so a group may be only a fragment of its pathway.

- 2400 CDPglycerol + Diglucosyl 1 2 diacylglycerol + 2400 UDPglucose → 2400 CMP + 4800 H+ + Lipoteichoic acid n24 linked glucose substituted + 2400 UDP in the cytosol. Lipoteichoic acid synthesis  n24   linked  glucose substituted, no gene assigned.
- 2400 CDPglycerol + Diglucosyl 1 2 diacylglycerol + 2400 UDP-N-acetyl-D-glucosamine → 2400 CMP + 4800 H+ + Lipoteichoic acid n24 linked N acetyl D glucosamine + 2400 UDP in the cytosol. Lipoteichoic acid synthesis  n24   linked  N acetylglucosamine substituted, no gene assigned.
- 2400 D-Alanine + 2400 ATP + 2400 CDPglycerol + Diglucosyl 1 2 diacylglycerol + 2400 H2O → 2400 AMP + 2400 CMP + 4800 H+ + Lipoteichoic acid n24 linked D alanine substituted + 2400 Diphosphate in the cytosol. Lipoteichoic acid synthesis  n24   unliked  D alanine substituted, encoded by GCF_016162055_1_ASM1616205v1_protein_faa_WP_198564045_1 and GCF_022454435_1_ASM2245443v1_protein_faa_WP_005719981_1 and GCF_027153815_1_ASM2715381v1_protein_faa_WP_057726764_1.
- 2400 CDPglycerol + Diglucosyl 1 2 diacylglycerol → 2400 CMP + 2400 H+ + Lipoteichoic acid n24 linked unsubstituted in the cytosol. Lipoteichoic acid synthesis  n24   linked  unsubstituted, no gene assigned.
- Undecaprenyl-diphospho-N-acetylmuramoyl-(N-acetylglucosamine)-L-ala-D-glu-meso-2,6-diaminopimeloyl-D-ala-D-ala → H+ + Peptidoglycan subunit of Bacillus subtilis + Undecaprenyl diphosphate in the cytosol. Peptidoglycan subunit synthesis, no gene assigned.
- 45 CDPglycerol + UDP-N-acetyl-D-glucosamine + UDP-N-acetyl-D-mannosamine → 45 CMP + Glycerol teichoic acid n45 unlinked unsubstituted + 46 H+ + UDP + UMP in the cytosol. Glycerol teichoic acid  n45   unlinked  unsubstituted, encoded by GCF_027158735_1_ASM2715873v1_protein_faa_WP_005720919_1 and GCF_027159065_1_ASM2715906v1_protein_faa_WP_005720925_1.
- 45 D-Alanine + 45 ATP + 45 CDPglycerol + 45 H2O + UDP-N-acetyl-D-glucosamine + UDP-N-acetyl-D-mannosamine → 45 AMP + 45 CMP + Glycerol teichoic acid n45 unlinked D ala substituted + 91 H+ + 45 Diphosphate + UDP + UMP in the cytosol. Glycerol teichoic acid  n45   unlinked  D ala substituted, encoded by GCF_016162055_1_ASM1616205v1_protein_faa_WP_198564045_1 and GCF_022454435_1_ASM2245443v1_protein_faa_WP_005719981_1 and GCF_027153815_1_ASM2715381v1_protein_faa_WP_057726764_1 and GCF_027158735_1_ASM2715873v1_protein_faa_WP_005720919_1 and GCF_027159065_1_ASM2715906v1_protein_faa_WP_005720925_1.
- 45 CDPglycerol + H2O + UDP-N-acetyl-D-glucosamine + UDP-N-acetyl-D-mannosamine + 45 UDPglucose → 45 CMP + Glycerol teichoic acid n45 unlinked glucose substituted + 91 H+ + 46 UDP + UMP in the cytosol. Glycerol teichoic acid  n45   unlinked  glucose substituted, encoded by GCF_027158735_1_ASM2715873v1_protein_faa_WP_005720919_1 and GCF_027159065_1_ASM2715906v1_protein_faa_WP_005720925_1.